Nucleotide interconversion in Lactobacillus paracasei UCD174
Subsystem of AGORA2 Lactobacillus paracasei UCD174, a genome-scale metabolic model of Lactobacillus paracasei UCD174, version 2.01. It holds 66 reactions and 53 genes.
Reactions are grouped by the subsystem they have in other AGORA2 strains.

reaction | equation | compartment | EC | gene rule | PMID
2,3-Cyclic UMP 3-nucleotidohydrolase | 2,3-cyclic UMP(1-) + H2O → 3-UMP(2-) + H+ | cytoplasm | 3.1.4.16 | LCAUCD174_RS07715 or WP_003594402.1 | -
2,3-Cyclic CMP 3-nucleotidohydrolase | 2,3-Cyclic CMP + H2O → 3-cmp + H+ | cytoplasm | 3.1.4.16 | WP_003594402.1 or LCAUCD174_RS07715 | -
2,3-Cyclic AMP 3-nucleotidohydrolase | 2,3-Cyclic AMP + H2O → 3-AMP(2-) + H+ | cytoplasm | 3.1.4.16 | WP_003594402.1 or LCAUCD174_RS07715 | -
2,3-Cyclic GMP 3-nucleotidohydrolase | 2,3-Cyclic GMP + H2O → 3-GMP + H+ | cytoplasm | 3.1.4.16 | LCAUCD174_RS07715 or WP_003594402.1 | -
Adenylate Kinase | AMP + ATP ⇌ 2 ADP | cytoplasm | 2.7.4.3 | 1051659.3.2781_17.peg | -
Adentylate Kinase (GTP) | AMP + GTP ⇌ ADP + GDP | cytoplasm | 2.7.4.10, 2.7.4.4 | 1051659.3.2781_17.peg | -
Adenylate Cyclase | ATP → 3,5-cyclic AMP(1-) + Diphosphate | cytoplasm | 4.6.1.1 | WP_003564144.1 or LCAUCD174_RS09925 or LCAUCD174_RS09925 or WP_003564144.1 | -
Adenosine Kinase | Adenosine + ATP → ADP + AMP + H+ | cytoplasm | 2.7.1.20, 2.7.1.74 | LCAUCD174_RS05815 or WP_003579584.1 | -
ADPribose Diphosphatase | ADPribose + H2O → AMP + 2 H+ + alpha-D-Ribose 5-phosphate | cytoplasm | 3.6.1.13 | WP_003596108.1 or WP_003595658.1 or WP_003568221.1 or LCAUCD174_RS02225 or WP_003572982.1 or LCAUCD174_RS08050 or LCAUCD174_RS07130 | -
3, 5-Bisphosphate Nucleotidase | H2O + adenosine 3,5-bismonophosphate(4-) → AMP + phosphate | cytoplasm | 3.1.3.7, 3.1.3.97 | - | -
ATPcytidine 5-Phosphotransferase | ATP + Cytidine → ADP + CMP + H+ | cytoplasm | 2.7.1.213, 2.7.1.48 | LCAUCD174_RS05965 or WP_003575382.1 | -
cytidine kinase (GTP) | Cytidine + GTP → CMP + GDP + H+ | cytoplasm | 2.7.1.213, 2.7.1.48 | LCAUCD174_RS05965 or WP_003575382.1 | -
Cytidylate Kinase (CMP) | ATP + CMP ⇌ ADP + CDP | cytoplasm | 2.7.4.14, 2.7.4.25 | WP_003565355.1 or LCAUCD174_RS07625 | -
adenylate kinase (CTP) | AMP + CTP ⇌ ADP + CDP | cytoplasm | - | 1051659.3.2781_17.peg | -
Nucleoside-Diphosphate Kinase (ATP:CDP) | ATP + CDP ⇌ ADP + CTP | cytoplasm | 2.7.4.6 | LCAUCD174_RS03480 or WP_003563911.1 | -
ribonucleoside-triphosphate reductase (CTP) | CTP + Reduced thioredoxin → dCTP + H2O + Oxidized thioredoxin | cytoplasm | 1.17.4.2 | LCAUCD174_RS13135 | -
adenylate kinase (dCTP) | AMP + dCTP ⇌ ADP + dCDP | cytoplasm | - | 1051659.3.2781_17.peg | -
Cytidylate Kinase (dCMP) | ATP + dCMP ⇌ ADP + dCDP | cytoplasm | 2.7.4.13, 2.7.4.14, 2.7.4.25 | LCAUCD174_RS07625 or WP_003565355.1 | -
Nucleoside-Diphosphate Kinase (ATP:dCDP) | ATP + dCDP ⇌ ADP + dCTP | cytoplasm | 2.7.4.6 | LCAUCD174_RS03480 or WP_003563911.1 | -
Ribonucleoside-Diphosphate Reductase (CDP) | CDP + Reduced thioredoxin → dCDP + H2O + Oxidized thioredoxin | cytoplasm | 1.17.4.1 | LCAUCD174_RS06965 and LCAUCD174_RS10655 and LCAUCD174_RS06970 | -
Deoxyadenosine Deaminase | 2-deoxyadenosine + H2O + H+ → Deoxyinosine + Ammonium | cytoplasm | 3.5.4.4 | WP_003595789.1 or LCAUCD174_RS03270 | -
Deoxyadenosine Kinase | ATP + 2-deoxyadenosine → ADP + dAMP(2-) + H+ | cytoplasm | 2.7.1.145, 2.7.1.74, 2.7.1.76 | LCAUCD174_RS08380 and LCAUCD174_RS08380 | -
ATP:AMP Phosphotransferase Ec:2.7.4.11 | ATP + dAMP(2-) ⇌ ADP + dADP | cytoplasm | 2.7.4.11 | WP_003567523.1 or LCAUCD174_RS02010 | -
adenylate kinase (dATP) | AMP + dATP ⇌ ADP + dADP | cytoplasm | - | 1051659.3.2781_17.peg | -
guanylate kinase (GMPdATP) | dATP + GMP ⇌ dADP + GDP | cytoplasm | 2.7.4.8 | LCAUCD174_RS06245 or WP_003564691.1 or LCAUCD174_RS04080 or WP_003585182.1 | -
Nucleoside-Diphosphate Kinase (ATP:dADP) | ATP + dADP ⇌ ADP + dATP | cytoplasm | 2.7.4.6 | LCAUCD174_RS03480 or WP_003563911.1 | -
Deoxyuridine Kinase (ATP:Deoxyuridine) | ATP + Deoxyuridine → ADP + dUMP + H+ | cytoplasm | 2.7.1.145, 2.7.1.21 | WP_003564944.1 or LCAUCD174_RS08635 | -
Thymidylate Synthase | dUMP + 5,10-Methylenetetrahydrofolate → 7,8-Dihydrofolate + dTMP | cytoplasm | 2.1.1.45 | 1051659.3.1471_20.peg | -
DTMP Kinase | ATP + dTMP → ADP + dTDP | cytoplasm | 2.7.4.12, 2.7.4.13, 2.7.4.9 | LCAUCD174_RS02975 or WP_003595887.1 | -
adenylate kinase (dTTP) | AMP + dTTP ⇌ ADP + dTDP | cytoplasm | - | 1051659.3.2781_17.peg | -
Nucleoside-Diphosphate Kinase (ATP:dTDP) | ATP + dTDP ⇌ ADP + dTTP | cytoplasm | 2.7.4.6 | LCAUCD174_RS03480 or WP_003563911.1 | -
ATP:dUMP Phosphotransferase | ATP + dUMP ⇌ ADP + dUDP | cytoplasm | 3.2.1.18 | LCAUCD174_RS06245 or WP_003564691.1 or LCAUCD174_RS04080 or WP_003585182.1 or WP_003595887.1 | -
adenylate kinase (dUTP) | AMP + dUTP ⇌ ADP + dUDP | cytoplasm | - | 1051659.3.2781_17.peg | -
Nucleoside-Diphosphate Kinase (ATP:dUDP) | ATP + dUDP ⇌ ADP + dUTP | cytoplasm | 2.7.4.6 | LCAUCD174_RS03480 or WP_003563911.1 | -
Deoxyuridine Phosphorylase | Deoxyuridine + phosphate ⇌ 2-Deoxy-D-ribose 1-phosphate + uracil | cytoplasm | 2.4.2.1, 2.4.2.2, 2.4.2.3, 2.4.2.4 | LCAUCD174_RS12435 or WP_032768400.1 or LCAUCD174_RS03275 or WP_003563103.1 | -
Nucleoside-Diphosphate Kinase (ATP:GDP) | ATP + GDP ⇌ ADP + GTP | cytoplasm | 2.7.4.6 | LCAUCD174_RS03480 or WP_003563911.1 | -
Nucleoside-Diphosphate Kinase (ATP:DIDP) | ATP + dIDP ⇌ ADP + dITP(4-) | cytoplasm | 2.7.4.6 | WP_003563911.1 | -
Nucleoside-Diphosphate Kinase (ATP:UDP) | ATP + UDP ⇌ ADP + UTP | cytoplasm | 2.7.4.6 | 1051659.3.2422_16.peg | -
CTP Synthase (NH3) | ATP + Ammonium + UTP → ADP + CTP + 2 H+ + phosphate | cytoplasm | 6.3.4.2 | LCAUCD174_RS01625 or LCAUCD174_RS00720 or WP_003596543.1 | -
UTPcytidine 5-phosphotransferase | Cytidine + UTP → CMP + H+ + UDP | cytoplasm | 2.7.1.48 | LCAUCD174_RS05965 or WP_003575382.1 | -
ribonucleoside-triphosphate reductase (UTP) | Reduced thioredoxin + UTP → dUTP + H2O + Oxidized thioredoxin | cytoplasm | 1.17.4.2 | LCAUCD174_RS13135 | -
Uridine triphosphate:AMP phosphotransferase | AMP + UTP ⇌ ADP + UDP | cytoplasm | 2.7.4.10 | 1051659.3.2781_17.peg | -
ATP:nucleoside-phosphate phosphotransferase | ATP + Nucleoside phosphate ⇌ ADP + Nucleoside diphosphate | cytoplasm | - | LCAUCD174_RS04080 or WP_003585182.1 or LCAUCD174_RS06245 or WP_003564691.1 | -
Purine-Nucleoside Phosphorylase (Adenosine) | Adenosine + phosphate ⇌ Adenine + alpha-D-Ribose 1-phosphate | cytoplasm | 2.4.2.1 | LCAUCD174_RS12435 or WP_003563103.1 | -
Purine-Nucleoside Phosphorylase (Xanthosine) | phosphate + xanthosine ⇌ alpha-D-Ribose 1-phosphate + Xanthine | cytoplasm | 2.4.2.-, 2.4.2.1 | LCAUCD174_RS12435 or WP_003563103.1 | -
Ribonucleoside-Diphosphate Reductase (ADP) | ADP + Reduced thioredoxin → dADP + H2O + Oxidized thioredoxin | cytoplasm | 1.17.4.1 | LCAUCD174_RS06970 and LCAUCD174_RS10655 and LCAUCD174_RS06965 | -
Ribonucleoside-Diphosphate Reductase (GDP) | GDP + Reduced thioredoxin → dGDP + H2O + Oxidized thioredoxin | cytoplasm | 1.17.4.1 | LCAUCD174_RS06965 and LCAUCD174_RS06970 and LCAUCD174_RS10655 | -
adenylate kinase (dGTP) | AMP + dGTP ⇌ ADP + dGDP | cytoplasm | - | 1051659.3.2781_17.peg | -
Deoxyguanylate Kinase (dGMP:ATP) | ATP + dGMP ⇌ ADP + dGDP | cytoplasm | 2.7.4.12, 2.7.4.13, 2.7.4.8 | WP_003564691.1 or LCAUCD174_RS06245 or LCAUCD174_RS04080 or WP_003585182.1 or WP_003585182.1 or LCAUCD174_RS04080 or LCAUCD174_RS06245 or WP_003564691.1 | -
Nucleoside-Diphosphate Kinase (ATP:dGDP) | ATP + dGDP ⇌ ADP + dGTP | cytoplasm | 2.7.4.6 | LCAUCD174_RS03480 or WP_003563911.1 | -
Nucleoside triphosphate tripolyhydrolase | dGTP + H2O → Deoxyguanosine + triphosphate(5-) | cytoplasm | 3.1.5.1 | WP_003596268.1 | -
ATP:Deoxyguanosine 5-Phosphotransferase | ATP + Deoxyguanosine → ADP + dGMP + H+ | cytoplasm | 2.7.1.113 | (LCAUCD174_RS08380 and LCAUCD174_RS08380) or LCAUCD174_RS08380 | -
adenylate kinase (Inorganic triphosphate) | AMP + triphosphate(5-) ⇌ ADP + Diphosphate | cytoplasm | 2.7.4.3 | WP_003567523.1 or LCAUCD174_RS02010 | -
Ribonucleoside-Diphosphate Reductase (UDP) | Reduced thioredoxin + UDP → dUDP + H2O + Oxidized thioredoxin | cytoplasm | 1.17.4.1 | LCAUCD174_RS06970 and LCAUCD174_RS10655 and LCAUCD174_RS06965 | -
ribonucleoside-triphosphate reductase (ATP) | ATP + Reduced thioredoxin → dATP + H2O + Oxidized thioredoxin | cytoplasm | 1.17.4.2 | LCAUCD174_RS13135 | -
ribonucleoside-triphosphate reductase (GTP) | GTP + Reduced thioredoxin → dGTP + H2O + Oxidized thioredoxin | cytoplasm | 1.17.4.2 | LCAUCD174_RS13135 | -
Thymidine Kinase (ATP:Thymidine) | ATP + Thymidine → ADP + dTMP + H+ | cytoplasm | 2.7.1.145, 2.7.1.21 | WP_003564944.1 or LCAUCD174_RS08635 | -
UMP Kinase | ATP + UMP ⇌ ADP + UDP | cytoplasm | 2.7.4.14, 2.7.4.22, 2.7.4.4 | LCAUCD174_RS02010 or WP_003567523.1 or WP_003585182.1 or LCAUCD174_RS04080 or LCAUCD174_RS06245 or WP_003564691.1 | -
Guanosine Aminohydrolase | Guanosine + H2O + H+ ⇌ Ammonium + xanthosine | cytoplasm | 3.5.4.15 | LCAUCD174_RS07175 or WP_003594467.1 | -
Adenylosuccinate Synthase | L-aspartate + GTP + IMP → N6-(1,2-Dicarboxyethyl)-AMP + GDP + 2 H+ + phosphate | cytoplasm | 6.3.4.4 | 1051659.3.220.peg | -
ITPcytidine 5-phosphotransferase | Cytidine + ITP(3-) → CMP + H+ + IDP(3-) | cytoplasm | 2.7.4.14 | WP_003565355.1 or LCAUCD174_RS07625 | -
Nucleoside-Diphosphate Kinase (ATP:IDP) | ATP + IDP(3-) ⇌ ADP + ITP(3-) | cytoplasm | 2.7.4.6 | LCAUCD174_RS03480 or WP_003563911.1 | -
Guanylate Kinase (GMP:ATP) | ATP + GMP ⇌ ADP + GDP | cytoplasm | 2.7.4.8 | WP_003564691.1 or LCAUCD174_RS06245 or LCAUCD174_RS04080 or WP_003585182.1 or WP_003564691.1 or LCAUCD174_RS06245 or WP_003585182.1 or LCAUCD174_RS04080 | -
GMP Reductase | GMP + 2 H+ + NADPH → IMP + NADP+ + Ammonium | cytoplasm | 1.7.1.7 | 1051659.3.948.peg | -
IMP Dehydrogenase | H2O + IMP + NAD+ → H+ + NADH + Xanthosine 5-phosphate | cytoplasm | 1.1.1.205 | 1051659.3.2232_19.peg | -
GMP Synthase | ATP + L-glutamine + H2O + Xanthosine 5-phosphate → AMP + L-glutamate + GMP + 2 H+ + Diphosphate | cytoplasm | 6.3.5.2 | 1051659.3.322_17.peg | -

Genes: LCAUCD174_RS07715, WP_003594402.1, 1051659.3.2781_17.peg, WP_003567523.1, LCAUCD174_RS02010, WP_003564144.1, LCAUCD174_RS09925, LCAUCD174_RS05815, WP_003579584.1, WP_003596108.1, WP_003595658.1, WP_003568221.1, LCAUCD174_RS02225, WP_003572982.1, LCAUCD174_RS08050, LCAUCD174_RS07130, 1051659.3.220.peg, LCAUCD174_RS01625, LCAUCD174_RS00720, WP_003596543.1, LCAUCD174_RS05965, WP_003575382.1, WP_003565355.1, LCAUCD174_RS07625, WP_003595789.1, LCAUCD174_RS03270, LCAUCD174_RS08380, WP_003564691.1, LCAUCD174_RS06245, LCAUCD174_RS04080, WP_003585182.1, LCAUCD174_RS02975, WP_003595887.1, WP_003564944.1, LCAUCD174_RS08635, LCAUCD174_RS12435, WP_032768400.1, LCAUCD174_RS03275, WP_003563103.1, 1051659.3.948.peg, 1051659.3.322_17.peg, 1051659.3.2232_19.peg, LCAUCD174_RS03480, WP_003563911.1, 1051659.3.2422_16.peg, WP_003596268.1, LCAUCD174_RS06970, LCAUCD174_RS10655, LCAUCD174_RS06965, LCAUCD174_RS13135, 1051659.3.1471_20.peg, LCAUCD174_RS07175, WP_003594467.1